Transport, Golgi in Yarrowia lipolytica
Subsystem of Genome-scale model of Yarrowia lipolytica W29 (yhong075-sketch/iyali26_gem), a genome-scale metabolic model of Yarrowia lipolytica. It holds 5 reactions.

1. complex sphingolipid transport
   complex sphingolipid [Golgi apparatus] <=> complex sphingolipid [cytoplasm]

2. GDP transport
   GDP [Golgi apparatus] <=> GDP [cytoplasm]

3. GDP-alpha-D-mannose transport
   GDP-alpha-D-mannose [cytoplasm] <=> GDP-alpha-D-mannose [Golgi apparatus]

4. H+ diffusion
   H+_p+1 [Golgi apparatus] => H+_p+1 [cytoplasm]

5. water diffusion
   H2O [cytoplasm] <=> H2O [Golgi apparatus]